Pathway: Oxidative phosphorylation - Listeria monocytogenes serotype 4b LL195
KEGG pathway lmog00190
Organism: Listeria monocytogenes serotype 4b LL195 (Prokaryotes > Bacteria > Bacilli > Listeria)
Projected from a reference pathway through KEGG orthologs, so not all of it need apply to this organism.
Class: Metabolism > Energy metabolism

Genes
* cydA (BN389_26870): Cytochrome d ubiquinol oxidase subunit 1 [K00425; EC 7.1.1.7]
* cydB (BN389_26860): Cytochrome d ubiquinol oxidase subunit 2 [K00426; EC 7.1.1.7]
* atpB (BN389_24970): F-type H+-transporting ATPase subunit a [K02108]
* atpF (BN389_24950): F-type H+-transporting ATPase subunit b [K02109]
* atpE (BN389_24960): ATP synthase subunit c [K02110]
* atpA1 (BN389_01080): ATP synthase subunit alpha 1 [K02111; EC 7.1.2.2, 7.2.2.1]
* atpA2 (BN389_24930): ATP synthase subunit alpha 2 [K02111; EC 7.1.2.2, 7.2.2.1]
* atpD1 (BN389_01100): ATP synthase subunit beta 1 [K02112; EC 7.1.2.2, 7.2.2.1]
* atpD2 (BN389_24910): ATP synthase subunit beta 2 [K02112; EC 7.1.2.2, 7.2.2.1]
* atpC (BN389_24900): F-type H+-transporting ATPase subunit epsilon [K02114]
* BN389_01090: Putative ATP synthase F1, gamma subunit [K02115]
* ctaB (BN389_20850): Protoheme IX farnesyltransferase [K02257; EC 2.5.1.141]
* ctaA (BN389_20860): Heme A synthase [K02259; EC 1.17.99.9]
* qoxA (BN389_00170): Probable quinol oxidase subunit 2 [K02826; EC 7.1.1.5]
* qoxB (BN389_00180): Quinol oxidase subunit 1 [K02827; EC 7.1.1.5]
* qoxC (BN389_00190): Quinol oxidase subunit 3 [K02828; EC 7.1.1.5]
* qoxD (BN389_00200): Quinol oxidase subunit 4 [K02829; EC 7.1.1.5]
* yumB (BN389_23570): NADH dehydrogenase-like protein yumB [K03885; EC 1.6.5.9]
* yumB_2 (BN389_25980): NADH dehydrogenase-like protein yumB [K03885; EC 1.6.5.9]
* ppaX (BN389_24440): Pyrophosphatase ppaX [K06019; EC 3.6.1.1]
* ppaC (BN389_14740): Probable manganese-dependent inorganic pyrophosphatase [K15986; EC 3.6.1.1]

Modules complete in this genome
* Cytochrome aa3-600 menaquinol oxidase (M00416)
* F-type ATPase, prokaryotes and chloroplasts (M00157)
